# Carotenoid biosynthesis - Gordonia sp. SMJS1
KEGG pathway gos00906
Organism: Gordonia sp. SMJS1 (Prokaryotes > Bacteria > Actinomycetota > Gordonia)
Genes are placed on KEGG's reference pathway by orthology. The organism may not use every step.
Only part of this genome's gene assignments is listed here.
Class: Metabolism > Metabolism of terpenoids and polyketides

## Zeaxanthin biosynthesis, lycopene => beta-carotene => zeaxanthin (module M01045, partly present)
Step 1: Lycopene <=> gamma-Carotene (R05341, EC 5.5.1.19). Catalysed by lycopene beta-cyclase: QAD21_11540.
Step 2: gamma-Carotene <=> beta-Carotene (R03824, EC 5.5.1.19). Catalysed by lycopene beta-cyclase: QAD21_11540.
Step 3: beta-Carotene => beta-Cryptoxanthin. Reaction R07558.
Step 4: beta-Cryptoxanthin => Zeaxanthin. Reaction R07559.

## Further reactions
- delta-Carotene <=> alpha-Carotene (R06962, EC 5.5.1.19). Catalysed by lycopene beta-cyclase: QAD21_11540.
- all-trans-Neurosporene <=> beta-Zeacarotene (R04801, EC 5.5.1.19). Catalysed by lycopene beta-cyclase: QAD21_11540.
- beta-Zeacarotene <=> 7,8-Dihydro-beta-carotene (R07856, EC 5.5.1.19). Catalysed by lycopene beta-cyclase: QAD21_11540.
